Aliivibrio_sp_A16_bc60_testmultiplegenomes (TheMEMOLab/SalmonMicrobialGenomeAtlas_SMGA): Vitamin B12 metabolism
Organism: an organism or community that the file does not name
17 reactions and 10 genes.

1. Cobinamide adenyltransferase (CBIAT), EC 2.5.1.17
   ATP + Cobinamide + H+ <-> Adenosyl cobinamide + triphosphate(5-)  (cytosol)
   Genes: Aliivibrio_sp._A16_bc60__testmultiplegenomes.RAST.CDS.2829 or (Aliivibrio_sp._A16_bc60__testmultiplegenomes.RAST.CDS.2526 or Aliivibrio_sp._A16_bc60__testmultiplegenomes.RAST.CDS.2974)

2. Adenosyl cobinamide kinase (ADOCBIK), EC 2.7.1.156
   Adenosyl cobinamide + ATP -> Adenosyl cobinamide phosphate + ADP + H+  (cytosol)
   Genes: Aliivibrio_sp._A16_bc60__testmultiplegenomes.RAST.CDS.1777

3. Adenosyl cobinamide phosphate guanyltransferase (ACBIPGT), EC 2.7.7.62
   Adenosyl cobinamide phosphate + GTP + H+ -> Adenosine-GDP-cobinamide + Diphosphate  (cytosol)

4. Adenosylcobalamin 5-phosphate synthase (ADOCBLS), EC 2.7.8.26
   Adenosine-GDP-cobinamide + N1-(alpha-D-ribosyl)-5,6-dimethylbenzimidazole -> Adenosylcobalamin + GMP + H+  (cytosol)

5. cob(I)alamin adenosyltransferase (CBLAT), EC 2.5.1.17
   ATP + Cob(I)alamin + H+ <-> Adenosylcobalamin + triphosphate(5-)  (cytosol)
   Genes: Aliivibrio_sp._A16_bc60__testmultiplegenomes.RAST.CDS.2829 or (Aliivibrio_sp._A16_bc60__testmultiplegenomes.RAST.CDS.2974 or Aliivibrio_sp._A16_bc60__testmultiplegenomes.RAST.CDS.2526)

6. Adenosyl cobinamide kinase (GTP) (ADOCBIK2)
   Adenosyl cobinamide + GTP -> Adenosyl cobinamide phosphate + GDP + H+  (cytosol)
   Genes: Aliivibrio_sp._A16_bc60__testmultiplegenomes.RAST.CDS.1777

7. Oxygen Independent coproporphyrinogen-III oxidase (CPPPGO2), EC 1.3.98.3, 1.3.99.22
   2 S-Adenosyl-L-methionine + Coproporphyrinogen III -> 2 CO2 + 2 5-Deoxyadenosine + 2 L-methionine + Protoporphyrinogen IX  (cytosol)
   Genes: Aliivibrio_sp._A16_bc60__testmultiplegenomes.RAST.CDS.690

8. protoporphyrinogen oxidase (anaerobic) (PPPGO3), EC 1.3.3.4
   3 Fumarate + Protoporphyrinogen IX -> Protoporphyrin + 3 Succinate  (cytosol)
   Genes: Aliivibrio_sp._A16_bc60__testmultiplegenomes.RAST.CDS.642

9. cob(I)yrinic acid a,c-diamide adenosyltransferase (CYRDAAT), EC 2.5.1.17
   ATP + Cob(I)yrinate a,c diamide + H+ -> Adenosyl cobyrinate diamide + triphosphate(5-)  (cytosol)
   Genes: Aliivibrio_sp._A16_bc60__testmultiplegenomes.RAST.CDS.2829 or (Aliivibrio_sp._A16_bc60__testmultiplegenomes.RAST.CDS.2974 or Aliivibrio_sp._A16_bc60__testmultiplegenomes.RAST.CDS.2526)

10. adenosylcobyric acid synthase (glutamine-hydrolysing) (ADCYRS), EC 6.3.5.10
   Adenosyl cobyrinate diamide + 4 ATP + 4 L-glutamine + 4 H2O -> adenosyl-cobyric acid + 4 ADP + 4 L-glutamate + 4 H+ + 4 phosphate  (cytosol)
   Genes: Aliivibrio_sp._A16_bc60__testmultiplegenomes.RAST.CDS.4220

11. adenosylcobinamide-phosphate synthase (ADCPS1), EC 6.3.1.10
   adenosyl-cobyric acid + 1-Aminopropan-2-ol + ATP -> Adenosyl cobinamide + ADP + H+ + phosphate  (cytosol)
   Genes: Aliivibrio_sp._A16_bc60__testmultiplegenomes.RAST.CDS.1066

12. adenosylcobinamide-phosphate synthase (ADCPS2), EC 6.3.1.10
   adenosyl-cobyric acid + D-1-Aminopropan-2-ol O-phosphate + ATP -> Adenosyl cobinamide phosphate + ADP + H+ + phosphate  (cytosol)
   Genes: Aliivibrio_sp._A16_bc60__testmultiplegenomes.RAST.CDS.1066

13. alpha-ribazole 5-phosphate phosphatase (RZ5PP), EC 3.1.3.73
   N1-(5-Phospho-alpha-D-ribosyl)-5,6-dimethylbenzimidazole + H2O -> phosphate + N1-(alpha-D-ribosyl)-5,6-dimethylbenzimidazole  (cytosol)

14. S adenosyl L methionine uroporphyrinogen III C methyltransferase (UPP3MT3)
   S-Adenosyl-L-methionine + Uroporphyrinogen III <-> S-Adenosyl-L-homocysteine + H+ + Precorrin 1  (cytosol)
   Genes: Aliivibrio_sp._A16_bc60__testmultiplegenomes.RAST.CDS.1394

15. S adenosyl L methionine precorrin 1 C methyltransferase (P1CM)
   S-Adenosyl-L-methionine + Precorrin 1 <-> S-Adenosyl-L-homocysteine + dihydrosirohydrochlorin  (cytosol)
   Genes: Aliivibrio_sp._A16_bc60__testmultiplegenomes.RAST.CDS.1394

16. sirohydrochlorin dehydrogenase (NAD) (SHCHD2), EC 1.3.1.76
   dihydrosirohydrochlorin + NAD+ -> H+ + NADH + sirohydrochlorin  (cytosol)
   Genes: Aliivibrio_sp._A16_bc60__testmultiplegenomes.RAST.CDS.2254

17. sirohydrochlorin ferrochelatase (SHCHF), EC 4.99.1.4
   Fe2+ + sirohydrochlorin -> 3 H+ + Siroheme  (cytosol)
   Genes: Aliivibrio_sp._A16_bc60__testmultiplegenomes.RAST.CDS.2254